One subsystem of AGORA2 Staphylococcus aureus subsp aureus 21264, a genome-scale metabolic model of Staphylococcus aureus subsp aureus 21264, version 2.01: 11 reactions and 3 genes.

1. Cobinamide adenyltransferase, EC 2.5.1.17
   ATP + Cobinamide + H+ ⇌ Adenosyl cobinamide + triphosphate(5-)  (cytosol)

2. Adenosyl cobinamide kinase, EC 2.7.1.156
   Adenosyl cobinamide + ATP → Adenosyl cobinamide phosphate + ADP + H+  (cytosol)

3. Adenosyl cobinamide phosphate guanyltransferase, EC 2.7.1.156
   Adenosyl cobinamide phosphate + GTP + H+ → Adenosine-GDP-cobinamide + Diphosphate  (cytosol)

4. Adenosylcobalamin 5-phosphate synthase, EC 3.1.3.73
   Adenosine-GDP-cobinamide + N1-(alpha-D-ribosyl)-5,6-dimethylbenzimidazole → Adenosylcobalamin + GMP + H+  (cytosol)

5. cob(I)alamin adenosyltransferase, EC 2.5.1.17
   ATP + Cob(I)alamin + H+ ⇌ Adenosylcobalamin + triphosphate(5-)  (cytosol)

6. Oxygen Independent coproporphyrinogen-III oxidase, EC 1.3.99.22
   2 S-Adenosyl-L-methionine + Coproporphyrinogen III → 2 CO2 + 2 5-Deoxyadenosine + 2 L-methionine + Protoporphyrinogen IX  (cytosol)

7. alpha-ribazole 5-phosphate phosphatase, EC 3.1.3.-
   N1-(5-Phospho-alpha-D-ribosyl)-5,6-dimethylbenzimidazole + H2O → phosphate + N1-(alpha-D-ribosyl)-5,6-dimethylbenzimidazole  (cytosol)

8. S adenosyl L methionine uroporphyrinogen III C methyltransferase
   S-Adenosyl-L-methionine + Uroporphyrinogen III ⇌ S-Adenosyl-L-homocysteine + H+ + Precorrin 1  (cytosol)
   Genes: SA21264_RS05700

9. S adenosyl L methionine precorrin 1 C methyltransferase
   S-Adenosyl-L-methionine + Precorrin 1 ⇌ S-Adenosyl-L-homocysteine + dihydrosirohydrochlorin  (cytosol)
   Genes: SA21264_RS05700

10. sirohydrochlorin dehydrogenase (NAD), EC 1.3.1.76, 2.1.1.107
   dihydrosirohydrochlorin + NAD+ → H+ + NADH + sirohydrochlorin  (cytosol)
   Genes: 904746.3.294_2.peg or 904746.3.502_1.peg

11. sirohydrochlorin ferrochelatase, EC 2.1.1.107, 1.3.1.76, 4.99.1.4
   Fe2+ + sirohydrochlorin → 3 H+ + Siroheme  (cytosol)

Subsystem: Vitamin B12 metabolism